One subsystem of modelKMX_Hemoglobin (edkerk/pcSecYeastSpecies), a genome-scale metabolic model of an organism or community that the file does not name: 21465 reactions and 269 genes (part 37 of 97).
The model file names no subsystems; reactions are grouped by the subsystem or pathway that their identifiers have in BiGG, VMH, KEGG or MetaCyc, so a group may be only a fragment of its pathway.

5716. r_0661_3_complex_formation
   KLMA 30325 folding [peroxisome] => r 0661 3 complex [cytoplasm]

5717. r_0662_2_fwd_complex_formation
   KLMA 40083 folding [peroxisome] => r 0662 2 fwd complex [cytoplasm]

5718. r_0662_2_rvs_complex_formation
   KLMA 40083 folding [peroxisome] => r 0662 2 rvs complex [cytoplasm]

5719. r_0663_2_complex_formation
   KLMA 40083 folding [peroxisome] => r 0663 2 complex [cytoplasm]

5720. r_0669_1_complex_formation
   KLMA 40047 folding [mitochondrion] => r 0669 1 complex [cytoplasm]

5721. r_0676_2_fwd_complex_formation
   KLMA 40083 folding [peroxisome] => r 0676 2 fwd complex [cytoplasm]

5722. r_0676_2_rvs_complex_formation
   KLMA 40083 folding [peroxisome] => r 0676 2 rvs complex [cytoplasm]

5723. r_0687_fwd_complex_formation
   KLMA 70426 folding [peroxisome] => r 0687 fwd complex [cytoplasm]

5724. r_0687_rvs_complex_formation
   KLMA 70426 folding [peroxisome] => r 0687 rvs complex [cytoplasm]

5725. r_0688_1_fwd_complex_formation
   KLMA 70426 folding [peroxisome] => r 0688 1 fwd complex [cytoplasm]

5726. r_0688_1_rvs_complex_formation
   KLMA 70426 folding [peroxisome] => r 0688 1 rvs complex [cytoplasm]

5727. r_0689_fwd_complex_formation
   KLMA 70426 folding [peroxisome] => r 0689 fwd complex [cytoplasm]

5728. r_0689_rvs_complex_formation
   KLMA 70426 folding [peroxisome] => r 0689 rvs complex [cytoplasm]

5729. r_0690_fwd_complex_formation
   KLMA 70426 folding [peroxisome] => r 0690 fwd complex [cytoplasm]

5730. r_0690_rvs_complex_formation
   KLMA 70426 folding [peroxisome] => r 0690 rvs complex [cytoplasm]

5731. r_0691_1_fwd_complex_formation
   KLMA 70426 folding [peroxisome] => r 0691 1 fwd complex [cytoplasm]

5732. r_0691_1_rvs_complex_formation
   KLMA 70426 folding [peroxisome] => r 0691 1 rvs complex [cytoplasm]

5733. r_0692_complex_formation
   KLMA 30105 folding [mitochondrion] + KLMA 30148 folding [mitochondrion] => r 0692 complex [cytoplasm]

5734. r_0693_1_fwd_complex_formation
   KLMA 30105 folding [mitochondrion] => r 0693 1 fwd complex [cytoplasm]

5735. r_0693_1_rvs_complex_formation
   KLMA 30105 folding [mitochondrion] => r 0693 1 rvs complex [cytoplasm]

5736. r_0693_2_fwd_complex_formation
   KLMA 30148 folding [mitochondrion] => r 0693 2 fwd complex [cytoplasm]

5737. r_0693_2_rvs_complex_formation
   KLMA 30148 folding [mitochondrion] => r 0693 2 rvs complex [cytoplasm]

5738. r_0698_2_complex_formation
   KLMA 60226 folding [mitochondrion] => r 0698 2 complex [cytoplasm]

5739. r_0699_2_complex_formation
   KLMA 60226 folding [mitochondrion] => r 0699 2 complex [cytoplasm]

5740. r_0701_2_complex_formation
   KLMA 60393 folding [mitochondrion] => r 0701 2 complex [cytoplasm]

5741. r_0702_2_complex_formation
   KLMA 70077 folding [mitochondrion] => r 0702 2 complex [cytoplasm]

5742. r_0706_fwd_complex_formation
   KLMA 30631 folding [mitochondrion] => r 0706 fwd complex [cytoplasm]

5743. r_0706_rvs_complex_formation
   KLMA 30631 folding [mitochondrion] => r 0706 rvs complex [cytoplasm]

5744. r_0707_complex_formation
   KLMA 40259 folding [mitochondrion] => r 0707 complex [cytoplasm]

5745. r_0708_fwd_complex_formation
   KLMA 30631 folding [mitochondrion] => r 0708 fwd complex [cytoplasm]

5746. r_0708_rvs_complex_formation
   KLMA 30631 folding [mitochondrion] => r 0708 rvs complex [cytoplasm]

5747. r_0709_fwd_complex_formation
   KLMA 30631 folding [mitochondrion] => r 0709 fwd complex [cytoplasm]

5748. r_0709_rvs_complex_formation
   KLMA 30631 folding [mitochondrion] => r 0709 rvs complex [cytoplasm]

5749. r_0710_complex_formation
   KLMA 40259 folding [mitochondrion] => r 0710 complex [cytoplasm]

5750. r_0711_fwd_complex_formation
   KLMA 30631 folding [mitochondrion] => r 0711 fwd complex [cytoplasm]

5751. r_0711_rvs_complex_formation
   KLMA 30631 folding [mitochondrion] => r 0711 rvs complex [cytoplasm]

5752. r_0712_complex_formation
   KLMA 80130 folding [mitochondrion] => r 0712 complex [cytoplasm]

5753. r_0713_complex_formation
   KLMA 80130 folding [mitochondrion] => r 0713 complex [cytoplasm]

5754. r_0714_2_complex_formation
   KLMA 60493 folding [nucleus] => r 0714 2 complex [cytoplasm]

5755. r_0715_2_complex_formation
   KLMA 60493 folding [nucleus] => r 0715 2 complex [cytoplasm]

5756. r_0720_fwd_complex_formation
   KLMA 30527 folding [mitochondrion] => r 0720 fwd complex [cytoplasm]

5757. r_0720_rvs_complex_formation
   KLMA 30527 folding [mitochondrion] => r 0720 rvs complex [cytoplasm]

5758. r_0721_fwd_complex_formation
   KLMA 30527 folding [mitochondrion] => r 0721 fwd complex [cytoplasm]

5759. r_0721_rvs_complex_formation
   KLMA 30527 folding [mitochondrion] => r 0721 rvs complex [cytoplasm]

5760. r_0724_complex_formation
   KLMA 60541 folding [mitochondrion] => r 0724 complex [cytoplasm]

5761. r_0725_fwd_complex_formation
   KLMA 50493 folding [mitochondrion] => r 0725 fwd complex [cytoplasm]

5762. r_0725_rvs_complex_formation
   KLMA 50493 folding [mitochondrion] => r 0725 rvs complex [cytoplasm]

5763. r_0729_2_fwd_complex_formation
   KLMA 40588 folding [nucleus] => r 0729 2 fwd complex [cytoplasm]

5764. r_0729_2_rvs_complex_formation
   KLMA 40588 folding [nucleus] => r 0729 2 rvs complex [cytoplasm]

5765. r_0729_4_fwd_complex_formation
   KLMA 60252 folding [nucleus] => r 0729 4 fwd complex [cytoplasm]

5766. r_0729_4_rvs_complex_formation
   KLMA 60252 folding [nucleus] => r 0729 4 rvs complex [cytoplasm]

5767. r_0729_5_fwd_complex_formation
   KLMA 10383 folding [nucleus] => r 0729 5 fwd complex [cytoplasm]

5768. r_0729_5_rvs_complex_formation
   KLMA 10383 folding [nucleus] => r 0729 5 rvs complex [cytoplasm]

5769. r_0730_2_fwd_complex_formation
   KLMA 40588 folding [nucleus] => r 0730 2 fwd complex [cytoplasm]

5770. r_0730_2_rvs_complex_formation
   KLMA 40588 folding [nucleus] => r 0730 2 rvs complex [cytoplasm]

5771. r_0730_4_fwd_complex_formation
   KLMA 60252 folding [nucleus] => r 0730 4 fwd complex [cytoplasm]

5772. r_0730_4_rvs_complex_formation
   KLMA 60252 folding [nucleus] => r 0730 4 rvs complex [cytoplasm]

5773. r_0730_5_fwd_complex_formation
   KLMA 10383 folding [nucleus] => r 0730 5 fwd complex [cytoplasm]

5774. r_0730_5_rvs_complex_formation
   KLMA 10383 folding [nucleus] => r 0730 5 rvs complex [cytoplasm]

5775. r_0731_1_complex_formation
   KLMA 40588 folding [nucleus] => r 0731 1 complex [cytoplasm]

5776. r_0731_3_complex_formation
   KLMA 60252 folding [nucleus] => r 0731 3 complex [cytoplasm]

5777. r_0731_4_complex_formation
   KLMA 10383 folding [nucleus] => r 0731 4 complex [cytoplasm]

5778. r_0732_1_fwd_complex_formation
   KLMA 30424 folding [mitochondrion] => r 0732 1 fwd complex [cytoplasm]

5779. r_0732_1_rvs_complex_formation
   KLMA 30424 folding [mitochondrion] => r 0732 1 rvs complex [cytoplasm]

5780. r_0732_2_fwd_complex_formation
   KLMA 50513 folding [mitochondrion] => r 0732 2 fwd complex [cytoplasm]

5781. r_0732_2_rvs_complex_formation
   KLMA 50513 folding [mitochondrion] => r 0732 2 rvs complex [cytoplasm]

5782. r_0733_fwd_complex_formation
   KLMA 50513 folding [mitochondrion] => r 0733 fwd complex [cytoplasm]

5783. r_0733_rvs_complex_formation
   KLMA 50513 folding [mitochondrion] => r 0733 rvs complex [cytoplasm]

5784. r_0734_fwd_complex_formation
   KLMA 30424 folding [mitochondrion] => r 0734 fwd complex [cytoplasm]

5785. r_0734_rvs_complex_formation
   KLMA 30424 folding [mitochondrion] => r 0734 rvs complex [cytoplasm]

5786. r_0735_complex_formation
   KLMA 50513 folding [mitochondrion] => r 0735 complex [cytoplasm]

5787. r_0738_1_complex_formation
   KLMA 20817 folding [mitochondrion] => r 0738 1 complex [cytoplasm]

5788. r_0749_complex_formation
   KLMA 80395 folding [mitochondrion] => r 0749 complex [cytoplasm]

5789. r_0750_1_fwd_complex_formation
   KLMA 20673 folding [nucleus] => r 0750 1 fwd complex [cytoplasm]

5790. r_0750_1_rvs_complex_formation
   KLMA 20673 folding [nucleus] => r 0750 1 rvs complex [cytoplasm]

5791. r_0750_2_fwd_complex_formation
   KLMA 50012 folding [mitochondrion] => r 0750 2 fwd complex [cytoplasm]

5792. r_0750_2_rvs_complex_formation
   KLMA 50012 folding [mitochondrion] => r 0750 2 rvs complex [cytoplasm]

5793. r_0750_3_fwd_complex_formation
   KLMA 40404 folding [mitochondrion] => r 0750 3 fwd complex [cytoplasm]

5794. r_0750_3_rvs_complex_formation
   KLMA 40404 folding [mitochondrion] => r 0750 3 rvs complex [cytoplasm]

5795. r_0751_complex_formation
   KLMA 70175 folding [mitochondrion] => r 0751 complex [cytoplasm]

5796. r_0752_1_complex_formation
   KLMA 10437 folding [peroxisome] => r 0752 1 complex [cytoplasm]

5797. r_0752_2_complex_formation
   KLMA 20774 folding [peroxisome] => r 0752 2 complex [cytoplasm]

5798. r_0752_3_complex_formation
   KLMA 30640 folding [peroxisome] => r 0752 3 complex [cytoplasm]

5799. r_0756_complex_formation
   KLMA 70175 folding [mitochondrion] => r 0756 complex [cytoplasm]

5800. r_0757_fwd_complex_formation
   KLMA 30424 folding [mitochondrion] => r 0757 fwd complex [cytoplasm]

5801. r_0757_rvs_complex_formation
   KLMA 30424 folding [mitochondrion] => r 0757 rvs complex [cytoplasm]

5802. r_0758_fwd_complex_formation
   KLMA 30424 folding [mitochondrion] => r 0758 fwd complex [cytoplasm]

5803. r_0758_rvs_complex_formation
   KLMA 30424 folding [mitochondrion] => r 0758 rvs complex [cytoplasm]

5804. r_0759_2_complex_formation
   KLMA 40083 folding [peroxisome] => r 0759 2 complex [cytoplasm]

5805. r_0760_2_complex_formation
   KLMA 40083 folding [peroxisome] => r 0760 2 complex [cytoplasm]

5806. r_0761_1_fwd_complex_formation
   KLMA 30695 folding [mitochondrion] => r 0761 1 fwd complex [cytoplasm]

5807. r_0761_1_rvs_complex_formation
   KLMA 30695 folding [mitochondrion] => r 0761 1 rvs complex [cytoplasm]

5808. r_0774_1_fwd_complex_formation
   KLMA 20673 folding [nucleus] => r 0774 1 fwd complex [cytoplasm]

5809. r_0774_1_rvs_complex_formation
   KLMA 20673 folding [nucleus] => r 0774 1 rvs complex [cytoplasm]

5810. r_0774_2_fwd_complex_formation
   KLMA 50012 folding [mitochondrion] => r 0774 2 fwd complex [cytoplasm]

5811. r_0774_2_rvs_complex_formation
   KLMA 50012 folding [mitochondrion] => r 0774 2 rvs complex [cytoplasm]

5812. r_0774_3_fwd_complex_formation
   KLMA 40404 folding [mitochondrion] => r 0774 3 fwd complex [cytoplasm]

5813. r_0774_3_rvs_complex_formation
   KLMA 40404 folding [mitochondrion] => r 0774 3 rvs complex [cytoplasm]

5814. r_0776_1_fwd_complex_formation
   KLMA 20673 folding [nucleus] => r 0776 1 fwd complex [cytoplasm]

5815. r_0776_1_rvs_complex_formation
   KLMA 20673 folding [nucleus] => r 0776 1 rvs complex [cytoplasm]

5816. r_0776_2_fwd_complex_formation
   KLMA 50012 folding [mitochondrion] => r 0776 2 fwd complex [cytoplasm]

5817. r_0776_2_rvs_complex_formation
   KLMA 50012 folding [mitochondrion] => r 0776 2 rvs complex [cytoplasm]

5818. r_0776_3_fwd_complex_formation
   KLMA 40404 folding [mitochondrion] => r 0776 3 fwd complex [cytoplasm]

5819. r_0776_3_rvs_complex_formation
   KLMA 40404 folding [mitochondrion] => r 0776 3 rvs complex [cytoplasm]

5820. r_0777_1_fwd_complex_formation
   KLMA 20673 folding [nucleus] => r 0777 1 fwd complex [cytoplasm]

5821. r_0777_1_rvs_complex_formation
   KLMA 20673 folding [nucleus] => r 0777 1 rvs complex [cytoplasm]

5822. r_0777_2_fwd_complex_formation
   KLMA 50012 folding [mitochondrion] => r 0777 2 fwd complex [cytoplasm]

5823. r_0777_2_rvs_complex_formation
   KLMA 50012 folding [mitochondrion] => r 0777 2 rvs complex [cytoplasm]

5824. r_0777_3_fwd_complex_formation
   KLMA 40404 folding [mitochondrion] => r 0777 3 fwd complex [cytoplasm]

5825. r_0777_3_rvs_complex_formation
   KLMA 40404 folding [mitochondrion] => r 0777 3 rvs complex [cytoplasm]

5826. r_0778_1_fwd_complex_formation
   KLMA 20673 folding [nucleus] => r 0778 1 fwd complex [cytoplasm]

5827. r_0778_1_rvs_complex_formation
   KLMA 20673 folding [nucleus] => r 0778 1 rvs complex [cytoplasm]

5828. r_0778_2_fwd_complex_formation
   KLMA 50012 folding [mitochondrion] => r 0778 2 fwd complex [cytoplasm]

5829. r_0778_2_rvs_complex_formation
   KLMA 50012 folding [mitochondrion] => r 0778 2 rvs complex [cytoplasm]

5830. r_0778_3_fwd_complex_formation
   KLMA 40404 folding [mitochondrion] => r 0778 3 fwd complex [cytoplasm]

5831. r_0778_3_rvs_complex_formation
   KLMA 40404 folding [mitochondrion] => r 0778 3 rvs complex [cytoplasm]

5832. r_0779_1_fwd_complex_formation
   KLMA 20673 folding [nucleus] => r 0779 1 fwd complex [cytoplasm]

5833. r_0779_1_rvs_complex_formation
   KLMA 20673 folding [nucleus] => r 0779 1 rvs complex [cytoplasm]

5834. r_0779_2_fwd_complex_formation
   KLMA 50012 folding [mitochondrion] => r 0779 2 fwd complex [cytoplasm]

5835. r_0779_2_rvs_complex_formation
   KLMA 50012 folding [mitochondrion] => r 0779 2 rvs complex [cytoplasm]

5836. r_0779_3_fwd_complex_formation
   KLMA 40404 folding [mitochondrion] => r 0779 3 fwd complex [cytoplasm]

5837. r_0779_3_rvs_complex_formation
   KLMA 40404 folding [mitochondrion] => r 0779 3 rvs complex [cytoplasm]

5838. r_0780_1_fwd_complex_formation
   KLMA 20673 folding [nucleus] => r 0780 1 fwd complex [cytoplasm]

5839. r_0780_1_rvs_complex_formation
   KLMA 20673 folding [nucleus] => r 0780 1 rvs complex [cytoplasm]

5840. r_0780_2_fwd_complex_formation
   KLMA 50012 folding [mitochondrion] => r 0780 2 fwd complex [cytoplasm]

5841. r_0780_2_rvs_complex_formation
   KLMA 50012 folding [mitochondrion] => r 0780 2 rvs complex [cytoplasm]

5842. r_0780_3_fwd_complex_formation
   KLMA 40404 folding [mitochondrion] => r 0780 3 fwd complex [cytoplasm]

5843. r_0780_3_rvs_complex_formation
   KLMA 40404 folding [mitochondrion] => r 0780 3 rvs complex [cytoplasm]

5844. r_0781_1_fwd_complex_formation
   KLMA 20673 folding [nucleus] => r 0781 1 fwd complex [cytoplasm]

5845. r_0781_1_rvs_complex_formation
   KLMA 20673 folding [nucleus] => r 0781 1 rvs complex [cytoplasm]

5846. r_0781_2_fwd_complex_formation
   KLMA 50012 folding [mitochondrion] => r 0781 2 fwd complex [cytoplasm]

5847. r_0781_2_rvs_complex_formation
   KLMA 50012 folding [mitochondrion] => r 0781 2 rvs complex [cytoplasm]

5848. r_0781_3_fwd_complex_formation
   KLMA 40404 folding [mitochondrion] => r 0781 3 fwd complex [cytoplasm]

5849. r_0781_3_rvs_complex_formation
   KLMA 40404 folding [mitochondrion] => r 0781 3 rvs complex [cytoplasm]

5850. r_0782_1_fwd_complex_formation
   KLMA 20673 folding [nucleus] => r 0782 1 fwd complex [cytoplasm]

5851. r_0782_1_rvs_complex_formation
   KLMA 20673 folding [nucleus] => r 0782 1 rvs complex [cytoplasm]

5852. r_0782_2_fwd_complex_formation
   KLMA 50012 folding [mitochondrion] => r 0782 2 fwd complex [cytoplasm]

5853. r_0782_2_rvs_complex_formation
   KLMA 50012 folding [mitochondrion] => r 0782 2 rvs complex [cytoplasm]

5854. r_0782_3_fwd_complex_formation
   KLMA 40404 folding [mitochondrion] => r 0782 3 fwd complex [cytoplasm]

5855. r_0782_3_rvs_complex_formation
   KLMA 40404 folding [mitochondrion] => r 0782 3 rvs complex [cytoplasm]

5856. r_0783_1_fwd_complex_formation
   KLMA 20673 folding [nucleus] => r 0783 1 fwd complex [cytoplasm]

5857. r_0783_1_rvs_complex_formation
   KLMA 20673 folding [nucleus] => r 0783 1 rvs complex [cytoplasm]

5858. r_0783_2_fwd_complex_formation
   KLMA 50012 folding [mitochondrion] => r 0783 2 fwd complex [cytoplasm]

5859. r_0783_2_rvs_complex_formation
   KLMA 50012 folding [mitochondrion] => r 0783 2 rvs complex [cytoplasm]

5860. r_0783_3_fwd_complex_formation
   KLMA 40404 folding [mitochondrion] => r 0783 3 fwd complex [cytoplasm]

5861. r_0783_3_rvs_complex_formation
   KLMA 40404 folding [mitochondrion] => r 0783 3 rvs complex [cytoplasm]

5862. r_0785_4_fwd_complex_formation
   KLMA 20158 folding [mitochondrion] => r 0785 4 fwd complex [cytoplasm]

5863. r_0785_4_rvs_complex_formation
   KLMA 20158 folding [mitochondrion] => r 0785 4 rvs complex [cytoplasm]

5864. r_0785_5_fwd_complex_formation
   KLMA 20005 folding [mitochondrion] => r 0785 5 fwd complex [cytoplasm]

5865. r_0785_5_rvs_complex_formation
   KLMA 20005 folding [mitochondrion] => r 0785 5 rvs complex [cytoplasm]

5866. r_0785_7_fwd_complex_formation
   KLMA 40624 folding [mitochondrion] => r 0785 7 fwd complex [cytoplasm]

5867. r_0785_7_rvs_complex_formation
   KLMA 40624 folding [mitochondrion] => r 0785 7 rvs complex [cytoplasm]

5868. r_0786_1_fwd_complex_formation
   KLMA 20673 folding [nucleus] => r 0786 1 fwd complex [cytoplasm]

5869. r_0786_1_rvs_complex_formation
   KLMA 20673 folding [nucleus] => r 0786 1 rvs complex [cytoplasm]

5870. r_0786_2_fwd_complex_formation
   KLMA 50012 folding [mitochondrion] => r 0786 2 fwd complex [cytoplasm]

5871. r_0786_2_rvs_complex_formation
   KLMA 50012 folding [mitochondrion] => r 0786 2 rvs complex [cytoplasm]

5872. r_0786_3_fwd_complex_formation
   KLMA 40404 folding [mitochondrion] => r 0786 3 fwd complex [cytoplasm]

5873. r_0786_3_rvs_complex_formation
   KLMA 40404 folding [mitochondrion] => r 0786 3 rvs complex [cytoplasm]

5874. r_0787_1_fwd_complex_formation
   KLMA 20673 folding [nucleus] => r 0787 1 fwd complex [cytoplasm]

5875. r_0787_1_rvs_complex_formation
   KLMA 20673 folding [nucleus] => r 0787 1 rvs complex [cytoplasm]

5876. r_0787_2_fwd_complex_formation
   KLMA 50012 folding [mitochondrion] => r 0787 2 fwd complex [cytoplasm]

5877. r_0787_2_rvs_complex_formation
   KLMA 50012 folding [mitochondrion] => r 0787 2 rvs complex [cytoplasm]

5878. r_0787_3_fwd_complex_formation
   KLMA 40404 folding [mitochondrion] => r 0787 3 fwd complex [cytoplasm]

5879. r_0787_3_rvs_complex_formation
   KLMA 40404 folding [mitochondrion] => r 0787 3 rvs complex [cytoplasm]

5880. r_0788_1_fwd_complex_formation
   KLMA 20673 folding [nucleus] => r 0788 1 fwd complex [cytoplasm]

5881. r_0788_1_rvs_complex_formation
   KLMA 20673 folding [nucleus] => r 0788 1 rvs complex [cytoplasm]

5882. r_0788_2_fwd_complex_formation
   KLMA 50012 folding [mitochondrion] => r 0788 2 fwd complex [cytoplasm]

5883. r_0788_2_rvs_complex_formation
   KLMA 50012 folding [mitochondrion] => r 0788 2 rvs complex [cytoplasm]

5884. r_0788_3_fwd_complex_formation
   KLMA 40404 folding [mitochondrion] => r 0788 3 fwd complex [cytoplasm]

5885. r_0788_3_rvs_complex_formation
   KLMA 40404 folding [mitochondrion] => r 0788 3 rvs complex [cytoplasm]

5886. r_0789_1_fwd_complex_formation
   KLMA 20673 folding [nucleus] => r 0789 1 fwd complex [cytoplasm]

5887. r_0789_1_rvs_complex_formation
   KLMA 20673 folding [nucleus] => r 0789 1 rvs complex [cytoplasm]

5888. r_0789_2_fwd_complex_formation
   KLMA 50012 folding [mitochondrion] => r 0789 2 fwd complex [cytoplasm]

5889. r_0789_2_rvs_complex_formation
   KLMA 50012 folding [mitochondrion] => r 0789 2 rvs complex [cytoplasm]

5890. r_0789_3_fwd_complex_formation
   KLMA 40404 folding [mitochondrion] => r 0789 3 fwd complex [cytoplasm]

5891. r_0789_3_rvs_complex_formation
   KLMA 40404 folding [mitochondrion] => r 0789 3 rvs complex [cytoplasm]

5892. r_0790_1_fwd_complex_formation
   KLMA 20673 folding [nucleus] => r 0790 1 fwd complex [cytoplasm]

5893. r_0790_1_rvs_complex_formation
   KLMA 20673 folding [nucleus] => r 0790 1 rvs complex [cytoplasm]

5894. r_0790_2_fwd_complex_formation
   KLMA 50012 folding [mitochondrion] => r 0790 2 fwd complex [cytoplasm]

5895. r_0790_2_rvs_complex_formation
   KLMA 50012 folding [mitochondrion] => r 0790 2 rvs complex [cytoplasm]

5896. r_0790_3_fwd_complex_formation
   KLMA 40404 folding [mitochondrion] => r 0790 3 fwd complex [cytoplasm]

5897. r_0790_3_rvs_complex_formation
   KLMA 40404 folding [mitochondrion] => r 0790 3 rvs complex [cytoplasm]

5898. r_0791_1_fwd_complex_formation
   KLMA 20673 folding [nucleus] => r 0791 1 fwd complex [cytoplasm]

5899. r_0791_1_rvs_complex_formation
   KLMA 20673 folding [nucleus] => r 0791 1 rvs complex [cytoplasm]

5900. r_0791_2_fwd_complex_formation
   KLMA 50012 folding [mitochondrion] => r 0791 2 fwd complex [cytoplasm]

5901. r_0791_2_rvs_complex_formation
   KLMA 50012 folding [mitochondrion] => r 0791 2 rvs complex [cytoplasm]

5902. r_0791_3_fwd_complex_formation
   KLMA 40404 folding [mitochondrion] => r 0791 3 fwd complex [cytoplasm]

5903. r_0791_3_rvs_complex_formation
   KLMA 40404 folding [mitochondrion] => r 0791 3 rvs complex [cytoplasm]

5904. r_0792_1_fwd_complex_formation
   KLMA 20673 folding [nucleus] => r 0792 1 fwd complex [cytoplasm]

5905. r_0792_1_rvs_complex_formation
   KLMA 20673 folding [nucleus] => r 0792 1 rvs complex [cytoplasm]

5906. r_0792_2_fwd_complex_formation
   KLMA 50012 folding [mitochondrion] => r 0792 2 fwd complex [cytoplasm]

5907. r_0792_2_rvs_complex_formation
   KLMA 50012 folding [mitochondrion] => r 0792 2 rvs complex [cytoplasm]

5908. r_0792_3_fwd_complex_formation
   KLMA 40404 folding [mitochondrion] => r 0792 3 fwd complex [cytoplasm]

5909. r_0792_3_rvs_complex_formation
   KLMA 40404 folding [mitochondrion] => r 0792 3 rvs complex [cytoplasm]

5910. r_0793_1_fwd_complex_formation
   KLMA 20673 folding [nucleus] => r 0793 1 fwd complex [cytoplasm]

5911. r_0793_1_rvs_complex_formation
   KLMA 20673 folding [nucleus] => r 0793 1 rvs complex [cytoplasm]

5912. r_0793_2_fwd_complex_formation
   KLMA 50012 folding [mitochondrion] => r 0793 2 fwd complex [cytoplasm]

5913. r_0793_2_rvs_complex_formation
   KLMA 50012 folding [mitochondrion] => r 0793 2 rvs complex [cytoplasm]

5914. r_0793_3_fwd_complex_formation
   KLMA 40404 folding [mitochondrion] => r 0793 3 fwd complex [cytoplasm]

5915. r_0793_3_rvs_complex_formation
   KLMA 40404 folding [mitochondrion] => r 0793 3 rvs complex [cytoplasm]

5916. r_0794_1_fwd_complex_formation
   KLMA 20673 folding [nucleus] => r 0794 1 fwd complex [cytoplasm]

5917. r_0794_1_rvs_complex_formation
   KLMA 20673 folding [nucleus] => r 0794 1 rvs complex [cytoplasm]

5918. r_0794_2_fwd_complex_formation
   KLMA 50012 folding [mitochondrion] => r 0794 2 fwd complex [cytoplasm]

5919. r_0794_2_rvs_complex_formation
   KLMA 50012 folding [mitochondrion] => r 0794 2 rvs complex [cytoplasm]

5920. r_0794_3_fwd_complex_formation
   KLMA 40404 folding [mitochondrion] => r 0794 3 fwd complex [cytoplasm]

5921. r_0794_3_rvs_complex_formation
   KLMA 40404 folding [mitochondrion] => r 0794 3 rvs complex [cytoplasm]

5922. r_0795_1_fwd_complex_formation
   KLMA 20673 folding [nucleus] => r 0795 1 fwd complex [cytoplasm]

5923. r_0795_1_rvs_complex_formation
   KLMA 20673 folding [nucleus] => r 0795 1 rvs complex [cytoplasm]

5924. r_0795_2_fwd_complex_formation
   KLMA 50012 folding [mitochondrion] => r 0795 2 fwd complex [cytoplasm]

5925. r_0795_2_rvs_complex_formation
   KLMA 50012 folding [mitochondrion] => r 0795 2 rvs complex [cytoplasm]

5926. r_0795_3_fwd_complex_formation
   KLMA 40404 folding [mitochondrion] => r 0795 3 fwd complex [cytoplasm]

5927. r_0795_3_rvs_complex_formation
   KLMA 40404 folding [mitochondrion] => r 0795 3 rvs complex [cytoplasm]

5928. r_0796_1_fwd_complex_formation
   KLMA 20673 folding [nucleus] => r 0796 1 fwd complex [cytoplasm]

5929. r_0796_1_rvs_complex_formation
   KLMA 20673 folding [nucleus] => r 0796 1 rvs complex [cytoplasm]

5930. r_0796_2_fwd_complex_formation
   KLMA 50012 folding [mitochondrion] => r 0796 2 fwd complex [cytoplasm]

5931. r_0796_2_rvs_complex_formation
   KLMA 50012 folding [mitochondrion] => r 0796 2 rvs complex [cytoplasm]

5932. r_0796_3_fwd_complex_formation
   KLMA 40404 folding [mitochondrion] => r 0796 3 fwd complex [cytoplasm]

5933. r_0796_3_rvs_complex_formation
   KLMA 40404 folding [mitochondrion] => r 0796 3 rvs complex [cytoplasm]

5934. r_0797_1_fwd_complex_formation
   KLMA 20673 folding [nucleus] => r 0797 1 fwd complex [cytoplasm]

5935. r_0797_1_rvs_complex_formation
   KLMA 20673 folding [nucleus] => r 0797 1 rvs complex [cytoplasm]

5936. r_0797_2_fwd_complex_formation
   KLMA 50012 folding [mitochondrion] => r 0797 2 fwd complex [cytoplasm]

5937. r_0797_2_rvs_complex_formation
   KLMA 50012 folding [mitochondrion] => r 0797 2 rvs complex [cytoplasm]

5938. r_0797_3_fwd_complex_formation
   KLMA 40404 folding [mitochondrion] => r 0797 3 fwd complex [cytoplasm]

5939. r_0797_3_rvs_complex_formation
   KLMA 40404 folding [mitochondrion] => r 0797 3 rvs complex [cytoplasm]

5940. r_0800_2_fwd_complex_formation
   KLMA 40083 folding [peroxisome] => r 0800 2 fwd complex [cytoplasm]

5941. r_0800_2_rvs_complex_formation
   KLMA 40083 folding [peroxisome] => r 0800 2 rvs complex [cytoplasm]

5942. r_0801_1_fwd_complex_formation
   KLMA 20673 folding [nucleus] => r 0801 1 fwd complex [cytoplasm]

5943. r_0801_1_rvs_complex_formation
   KLMA 20673 folding [nucleus] => r 0801 1 rvs complex [cytoplasm]

5944. r_0801_2_fwd_complex_formation
   KLMA 50012 folding [mitochondrion] => r 0801 2 fwd complex [cytoplasm]

5945. r_0801_2_rvs_complex_formation
   KLMA 50012 folding [mitochondrion] => r 0801 2 rvs complex [cytoplasm]

5946. r_0801_3_fwd_complex_formation
   KLMA 40404 folding [mitochondrion] => r 0801 3 fwd complex [cytoplasm]

5947. r_0801_3_rvs_complex_formation
   KLMA 40404 folding [mitochondrion] => r 0801 3 rvs complex [cytoplasm]

5948. r_0802_1_fwd_complex_formation
   KLMA 20673 folding [nucleus] => r 0802 1 fwd complex [cytoplasm]

5949. r_0802_1_rvs_complex_formation
   KLMA 20673 folding [nucleus] => r 0802 1 rvs complex [cytoplasm]

5950. r_0802_2_fwd_complex_formation
   KLMA 50012 folding [mitochondrion] => r 0802 2 fwd complex [cytoplasm]

5951. r_0802_2_rvs_complex_formation
   KLMA 50012 folding [mitochondrion] => r 0802 2 rvs complex [cytoplasm]

5952. r_0802_3_fwd_complex_formation
   KLMA 40404 folding [mitochondrion] => r 0802 3 fwd complex [cytoplasm]

5953. r_0802_3_rvs_complex_formation
   KLMA 40404 folding [mitochondrion] => r 0802 3 rvs complex [cytoplasm]

5954. r_0803_1_fwd_complex_formation
   KLMA 20673 folding [nucleus] => r 0803 1 fwd complex [cytoplasm]

5955. r_0803_1_rvs_complex_formation
   KLMA 20673 folding [nucleus] => r 0803 1 rvs complex [cytoplasm]

5956. r_0803_2_fwd_complex_formation
   KLMA 50012 folding [mitochondrion] => r 0803 2 fwd complex [cytoplasm]

5957. r_0803_2_rvs_complex_formation
   KLMA 50012 folding [mitochondrion] => r 0803 2 rvs complex [cytoplasm]

5958. r_0803_3_fwd_complex_formation
   KLMA 40404 folding [mitochondrion] => r 0803 3 fwd complex [cytoplasm]

5959. r_0803_3_rvs_complex_formation
   KLMA 40404 folding [mitochondrion] => r 0803 3 rvs complex [cytoplasm]

5960. r_0804_1_fwd_complex_formation
   KLMA 20673 folding [nucleus] => r 0804 1 fwd complex [cytoplasm]

5961. r_0804_1_rvs_complex_formation
   KLMA 20673 folding [nucleus] => r 0804 1 rvs complex [cytoplasm]

5962. r_0804_2_fwd_complex_formation
   KLMA 50012 folding [mitochondrion] => r 0804 2 fwd complex [cytoplasm]

5963. r_0804_2_rvs_complex_formation
   KLMA 50012 folding [mitochondrion] => r 0804 2 rvs complex [cytoplasm]

5964. r_0804_3_fwd_complex_formation
   KLMA 40404 folding [mitochondrion] => r 0804 3 fwd complex [cytoplasm]

5965. r_0804_3_rvs_complex_formation
   KLMA 40404 folding [mitochondrion] => r 0804 3 rvs complex [cytoplasm]

5966. r_0811_1_complex_formation
   KLMA 10692 folding [mitochondrion] => r 0811 1 complex [cytoplasm]

5967. r_0812_complex_formation
   KLMA_10298_folding [endoplasmic reticulum] => r 0812 complex [cytoplasm]

5968. r_0813_complex_formation
   KLMA_10298_folding [endoplasmic reticulum] => r 0813 complex [cytoplasm]

5969. r_0823_2_fwd_complex_formation
   KLMA 40083 folding [peroxisome] => r 0823 2 fwd complex [cytoplasm]

5970. r_0823_2_rvs_complex_formation
   KLMA 40083 folding [peroxisome] => r 0823 2 rvs complex [cytoplasm]

5971. r_0834_4_complex_formation
   KLMA 20158 folding [mitochondrion] => r 0834 4 complex [cytoplasm]

5972. r_0835_4_complex_formation
   KLMA 20158 folding [mitochondrion] => r 0835 4 complex [cytoplasm]

5973. r_0838_1_complex_formation
   KLMA 20673 folding [nucleus] => r 0838 1 complex [cytoplasm]

5974. r_0838_2_complex_formation
   KLMA 50012 folding [mitochondrion] => r 0838 2 complex [cytoplasm]

5975. r_0838_3_complex_formation
   KLMA 40404 folding [mitochondrion] => r 0838 3 complex [cytoplasm]

5976. r_0842_fwd_complex_formation
   KLMA 70426 folding [peroxisome] => r 0842 fwd complex [cytoplasm]

5977. r_0842_rvs_complex_formation
   KLMA 70426 folding [peroxisome] => r 0842 rvs complex [cytoplasm]

5978. r_0843_fwd_complex_formation
   KLMA 40110 folding [mitochondrion] => r 0843 fwd complex [cytoplasm]

5979. r_0843_rvs_complex_formation
   KLMA 40110 folding [mitochondrion] => r 0843 rvs complex [cytoplasm]

5980. r_0847_complex_formation
   KLMA_60263_folding [endoplasmic reticulum] => r 0847 complex [cytoplasm]

5981. r_0850_2_complex_formation
   KLMA 30196 folding [mitochondrion] => r 0850 2 complex [cytoplasm]

5982. r_0851_complex_formation
   KLMA 30325 folding [peroxisome] => r 0851 complex [cytoplasm]

5983. r_0855_1_complex_formation
   KLMA 10437 folding [peroxisome] => r 0855 1 complex [cytoplasm]

5984. r_0855_2_complex_formation
   KLMA 20774 folding [peroxisome] => r 0855 2 complex [cytoplasm]

5985. r_0855_3_complex_formation
   KLMA 30640 folding [peroxisome] => r 0855 3 complex [cytoplasm]

5986. r_0856_1_complex_formation
   KLMA 10437 folding [peroxisome] => r 0856 1 complex [cytoplasm]

5987. r_0856_2_complex_formation
   KLMA 20774 folding [peroxisome] => r 0856 2 complex [cytoplasm]

5988. r_0856_3_complex_formation
   KLMA 30640 folding [peroxisome] => r 0856 3 complex [cytoplasm]

5989. r_0861_1_complex_formation
   KLMA 40470 folding [mitochondrion] => r 0861 1 complex [cytoplasm]

5990. r_0862_1_complex_formation
   KLMA 40470 folding [mitochondrion] => r 0862 1 complex [cytoplasm]

5991. r_0863_complex_formation
   KLMA_10231_folding [endoplasmic reticulum] => r 0863 complex [cytoplasm]

5992. r_0868_complex_formation
   KLMA_70223_folding [endoplasmic reticulum] => r 0868 complex [cytoplasm]

5993. r_0869_complex_formation
   KLMA_70223_folding [endoplasmic reticulum] => r 0869 complex [cytoplasm]

5994. r_0870_complex_formation
   KLMA_40471_folding [endoplasmic reticulum] => r 0870 complex [cytoplasm]

5995. r_0871_complex_formation
   KLMA_60419_folding [endoplasmic reticulum] => r 0871 complex [cytoplasm]

5996. r_0872_complex_formation
   KLMA_60419_folding [endoplasmic reticulum] => r 0872 complex [cytoplasm]

5997. r_0875_fwd_complex_formation
   KLMA_80292_folding [endoplasmic reticulum] => r 0875 fwd complex [cytoplasm]

5998. r_0875_rvs_complex_formation
   KLMA_80292_folding [endoplasmic reticulum] => r 0875 rvs complex [cytoplasm]

5999. r_0880_fwd_complex_formation
   KLMA_20272_folding [endoplasmic reticulum] => r 0880 fwd complex [cytoplasm]

6000. r_0880_rvs_complex_formation
   KLMA_20272_folding [endoplasmic reticulum] => r 0880 rvs complex [cytoplasm]

6001. r_0881_fwd_complex_formation
   KLMA_20272_folding [endoplasmic reticulum] => r 0881 fwd complex [cytoplasm]

6002. r_0881_rvs_complex_formation
   KLMA_20272_folding [endoplasmic reticulum] => r 0881 rvs complex [cytoplasm]

6003. r_0882_fwd_complex_formation
   KLMA_40509_folding [endoplasmic reticulum] => r 0882 fwd complex [cytoplasm]

6004. r_0882_rvs_complex_formation
   KLMA_40509_folding [endoplasmic reticulum] => r 0882 rvs complex [cytoplasm]

6005. r_0898_1_fwd_complex_formation
   KLMA 30031 folding[Golgi] [Golgi] => r 0898 1 fwd complex [cytoplasm]

6006. r_0898_1_rvs_complex_formation
   KLMA 30031 folding[Golgi] [Golgi] => r 0898 1 rvs complex [cytoplasm]

6007. r_0898_2_fwd_complex_formation
   KLMA 40267 folding[Golgi] [Golgi] => r 0898 2 fwd complex [cytoplasm]

6008. r_0898_2_rvs_complex_formation
   KLMA 40267 folding[Golgi] [Golgi] => r 0898 2 rvs complex [cytoplasm]

6009. r_0899_fwd_complex_formation
   KLMA_40509_folding [endoplasmic reticulum] => r 0899 fwd complex [cytoplasm]

6010. r_0899_rvs_complex_formation
   KLMA_40509_folding [endoplasmic reticulum] => r 0899 rvs complex [cytoplasm]

6011. r_0900_1_fwd_complex_formation
   KLMA_80063_folding [endoplasmic reticulum] => r 0900 1 fwd complex [cytoplasm]

6012. r_0900_1_rvs_complex_formation
   KLMA_80063_folding [endoplasmic reticulum] => r 0900 1 rvs complex [cytoplasm]

6013. r_0900_2_fwd_complex_formation
   KLMA_80064_folding [endoplasmic reticulum] => r 0900 2 fwd complex [cytoplasm]

6014. r_0900_2_rvs_complex_formation
   KLMA_80064_folding [endoplasmic reticulum] => r 0900 2 rvs complex [cytoplasm]

6015. r_0901_1_fwd_complex_formation
   KLMA_80063_folding [endoplasmic reticulum] => r 0901 1 fwd complex [cytoplasm]

6016. r_0901_1_rvs_complex_formation
   KLMA_80063_folding [endoplasmic reticulum] => r 0901 1 rvs complex [cytoplasm]

6017. r_0901_2_fwd_complex_formation
   KLMA_80064_folding [endoplasmic reticulum] => r 0901 2 fwd complex [cytoplasm]

6018. r_0901_2_rvs_complex_formation
   KLMA_80064_folding [endoplasmic reticulum] => r 0901 2 rvs complex [cytoplasm]

6019. r_0902_1_fwd_complex_formation
   KLMA 70427 folding[Golgi] [Golgi] => r 0902 1 fwd complex [cytoplasm]

6020. r_0902_1_rvs_complex_formation
   KLMA 70427 folding[Golgi] [Golgi] => r 0902 1 rvs complex [cytoplasm]

6021. r_0902_2_fwd_complex_formation
   KLMA 80225 folding[Golgi] [Golgi] => r 0902 2 fwd complex [cytoplasm]

6022. r_0902_2_rvs_complex_formation
   KLMA 80225 folding[Golgi] [Golgi] => r 0902 2 rvs complex [cytoplasm]

6023. r_0902_3_fwd_complex_formation
   KLMA 30349 folding[Golgi] [Golgi] => r 0902 3 fwd complex [cytoplasm]

6024. r_0902_3_rvs_complex_formation
   KLMA 30349 folding[Golgi] [Golgi] => r 0902 3 rvs complex [cytoplasm]

6025. r_0903_1_fwd_complex_formation
   KLMA 70427 folding[Golgi] [Golgi] => r 0903 1 fwd complex [cytoplasm]

6026. r_0903_1_rvs_complex_formation
   KLMA 70427 folding[Golgi] [Golgi] => r 0903 1 rvs complex [cytoplasm]

6027. r_0903_2_fwd_complex_formation
   KLMA 80225 folding[Golgi] [Golgi] => r 0903 2 fwd complex [cytoplasm]

6028. r_0903_2_rvs_complex_formation
   KLMA 80225 folding[Golgi] [Golgi] => r 0903 2 rvs complex [cytoplasm]

6029. r_0903_3_fwd_complex_formation
   KLMA 30349 folding[Golgi] [Golgi] => r 0903 3 fwd complex [cytoplasm]

6030. r_0903_3_rvs_complex_formation
   KLMA 30349 folding[Golgi] [Golgi] => r 0903 3 rvs complex [cytoplasm]

6031. r_0904_fwd_complex_formation
   KLMA_80062_folding [endoplasmic reticulum] => r 0904 fwd complex [cytoplasm]

6032. r_0904_rvs_complex_formation
   KLMA_80062_folding [endoplasmic reticulum] => r 0904 rvs complex [cytoplasm]

6033. r_0905_fwd_complex_formation
   KLMA_80062_folding [endoplasmic reticulum] => r 0905 fwd complex [cytoplasm]

6034. r_0905_rvs_complex_formation
   KLMA_80062_folding [endoplasmic reticulum] => r 0905 rvs complex [cytoplasm]

6035. r_0906_1_fwd_complex_formation
   KLMA 10739 folding[Golgi] [Golgi] => r 0906 1 fwd complex [cytoplasm]

6036. r_0906_1_rvs_complex_formation
   KLMA 10739 folding[Golgi] [Golgi] => r 0906 1 rvs complex [cytoplasm]

6037. r_0906_2_fwd_complex_formation
   KLMA 10350 folding[Golgi] [Golgi] => r 0906 2 fwd complex [cytoplasm]

6038. r_0906_2_rvs_complex_formation
   KLMA 10350 folding[Golgi] [Golgi] => r 0906 2 rvs complex [cytoplasm]

6039. r_0907_1_fwd_complex_formation
   KLMA 10739 folding[Golgi] [Golgi] => r 0907 1 fwd complex [cytoplasm]

6040. r_0907_1_rvs_complex_formation
   KLMA 10739 folding[Golgi] [Golgi] => r 0907 1 rvs complex [cytoplasm]

6041. r_0907_2_fwd_complex_formation
   KLMA 10350 folding[Golgi] [Golgi] => r 0907 2 fwd complex [cytoplasm]

6042. r_0907_2_rvs_complex_formation
   KLMA 10350 folding[Golgi] [Golgi] => r 0907 2 rvs complex [cytoplasm]

6043. r_0908_5_fwd_complex_formation
   KLMA_30539_folding [endoplasmic reticulum] => r 0908 5 fwd complex [cytoplasm]

6044. r_0908_5_rvs_complex_formation
   KLMA_30539_folding [endoplasmic reticulum] => r 0908 5 rvs complex [cytoplasm]

6045. r_0909_fwd_complex_formation
   KLMA_60067_folding [endoplasmic reticulum] => r 0909 fwd complex [cytoplasm]

6046. r_0909_rvs_complex_formation
   KLMA_60067_folding [endoplasmic reticulum] => r 0909 rvs complex [cytoplasm]

6047. r_0912_complex_formation
   KLMA_80045_folding [endoplasmic reticulum] => r 0912 complex [cytoplasm]

6048. r_0924_2_fwd_complex_formation
   KLMA_30461_folding [endoplasmic reticulum] => r 0924 2 fwd complex [cytoplasm]

6049. r_0924_2_rvs_complex_formation
   KLMA_30461_folding [endoplasmic reticulum] => r 0924 2 rvs complex [cytoplasm]

6050. r_0931_2_fwd_complex_formation
   KLMA 20484 folding [mitochondrion] => r 0931 2 fwd complex [cytoplasm]

6051. r_0931_2_rvs_complex_formation
   KLMA 20484 folding [mitochondrion] => r 0931 2 rvs complex [cytoplasm]

6052. r_0953_2_complex_formation
   KLMA 10640 folding [peroxisome] => r 0953 2 complex [cytoplasm]

6053. r_0963_2_complex_formation
   KLMA 30679 folding [mitochondrion] => r 0963 2 complex [cytoplasm]

6054. r_0965_2_complex_formation
   KLMA 10640 folding [peroxisome] => r 0965 2 complex [cytoplasm]

6055. r_0967_2_complex_formation
   KLMA 30679 folding [mitochondrion] => r 0967 2 complex [cytoplasm]

6056. r_0970_1_complex_formation
   KLMA 30105 folding [mitochondrion] => r 0970 1 complex [cytoplasm]

6057. r_0970_2_complex_formation
   KLMA 30148 folding [mitochondrion] => r 0970 2 complex [cytoplasm]

6058. r_0971_complex_formation
   KLMA_50578_folding [endoplasmic reticulum] => r 0971 complex [cytoplasm]

6059. r_0972_complex_formation
   KLMA 10804 folding [mitochondrion] => r 0972 complex [cytoplasm]

6060. r_0985_fwd_complex_formation
   KLMA 50095 folding [mitochondrion] => r 0985 fwd complex [cytoplasm]

6061. r_0985_rvs_complex_formation
   KLMA 50095 folding [mitochondrion] => r 0985 rvs complex [cytoplasm]

6062. r_0986_fwd_complex_formation
   KLMA 50581 folding [mitochondrion] => r 0986 fwd complex [cytoplasm]

6063. r_0986_rvs_complex_formation
   KLMA 50581 folding [mitochondrion] => r 0986 rvs complex [cytoplasm]

6064. r_0987_fwd_complex_formation
   KLMA 50581 folding [mitochondrion] => r 0987 fwd complex [cytoplasm]

6065. r_0987_rvs_complex_formation
   KLMA 50581 folding [mitochondrion] => r 0987 rvs complex [cytoplasm]

Subsystem: Transport